One subsystem of 1841867.273 (emmamglass/ProbioticsAndWomensHealth), a genome-scale metabolic model of Merdimmobilis hominis: 7 reactions and 8 genes.
The model file names no subsystems; reactions are grouped by the subsystem or pathway that their identifiers have in BiGG, VMH, KEGG or MetaCyc, so a group may be only a fragment of its pathway.
Identifiers like amt:Amet_1677 are KEGG genes, often of other species, which seem to stand in for this genome's matching genes.

- Amylose + Glucose-1-phosphate <=> Starch + Phosphate in the cytosol. 1,4-alpha-D-Glucan:orthophosphate alpha-D-glucosyltransferase (EC 2.4.1.1), encoded by amt:Amet_1677 or rch:RUM_23270.
- ATP + Glucose-1-phosphate => ADPglucose + PPi in the cytosol. Adenosine Diphosphate Glucose Pyrophosphorylase (EC 2.7.7.27), encoded by esr:ES1_11150 or rbp:B6259_09035.
- FRUCTOSE + ATP <=> ADP + H+ + 6-O-phosphonato-beta-D-fructofuranose in the cytosol. Hexokinase (EC 2.7.1.1, 2.7.1.4), encoded by bhan:CGC63_02545.
- beta-D-Glucose 1-phosphate <=> beta-D-Glucose 6-phosphate in the cytosol. beta-D-Glucose 1-phosphate 1,6-phosphomutase (EC 5.4.2.6), encoded by aarg:Aargi30884_05980.
- D-Glucoside + H2O <=> ROH + D-Glucose in the cytosol. D-Glucoside glucohydrolase (EC 3.2.1.21), encoded by mfol:DXT68_14260.
- CELB + H2O <=> 2 beta-D-Glucose in the cytosol. Cellobiose Glucohydrolase (EC 3.2.1.21), encoded by mfol:DXT68_14260.
- Glucose-1-phosphate + beta-D-Glucose => beta-Cellobiose + Phosphate in the cytosol. Cellobiose:Phosphate Alpha-D-Glucosyltransferase (EC 2.4.1.20), encoded by ead:OV14_a0005.

Subsystem: Starch and sucrose metabolism